Cardiolipin Biosynthesis CL(18:1(9Z)/18:2(9Z,12Z)/20:4(5Z,8Z,11Z,14Z)/22:1(13Z)) (SMP0099458, PW100481)

Organism: Drosophila melanogaster
Category: Metabolite Pathway / Metabolic

Description:
Cardiolipin (CL) is an important component of the inner mitochondrial membrane where it constitutes about 20% of the total lipid composition. It is essential for the optimal function of numerous enzymes that are involved in mitochondrial energy metabolism (Wikipedia). Cardiolipin biosynthesis occurs mainly in the mitochondria, but there also exists an alternative synthesis route for CDP-diacylglycerol that takes place in the endoplasmic reticulum. This second route may supplement this pathway. All membrane-localized enzymes are coloured dark green in the image. First, dihydroxyacetone phosphate (or glycerone phosphate) from glycolysis is used by the cytosolic enzyme glycerol-3-phosphate dehydrogenase [NAD(+)] to synthesize sn-glycerol 3-phosphate. Second, the mitochondrial outer membrane enzyme glycerol-3-phosphate acyltransferase esterifies an acyl-group to the sn-1 position of sn-glycerol 3-phosphate to form 1-acyl-sn-glycerol 3-phosphate (lysophosphatidic acid or LPA). Third, the enzyme 1-acyl-sn-glycerol-3-phosphate acyltransferase converts LPA into phosphatidic acid (PA or 1,2-diacyl-sn-glycerol 3-phosphate) by esterifying an acyl-group to the sn-2 position of the glycerol backbone. PA is then transferred to the inner mitochondrial membrane to continue cardiolipin synthesis. Fourth, magnesium-dependent phosphatidate cytidylyltransferase catalyzes the conversion of PA into CDP-diacylglycerol. Fifth, CDP-diacylglycerol--glycerol-3-phosphate 3-phosphatidyltransferase synthesizes phosphatidylglycerophosphate (PGP). Sixth, phosphatidylglycerophosphatase and protein-tyrosine phosphatase dephosphorylates PGP to form phosphatidylglycerol (PG). Last, cardiolipin synthase catalyzes the synthesis of cardiolipin by transferring a phosphatidyl group from a second CDP-diacylglycerol to PG. It requires a divalent metal cation cofactor.

Reactions:
1. NADH + Dihydroxyacetone phosphate + Hydrogen Ion => NAD + Glycerol 3-phosphate; catalyst: Glycerol-3-phosphate dehydrogenase [NAD(+)], cytoplasmic (Gpdh)
2. Oleoyl-CoA + Glycerol 3-phosphate => Coenzyme A + LPA(18:1(9Z)/0:0); catalyst: BcDNA.GH07066 (mino)
3. Linoleoyl-CoA + LPA(18:1(9Z)/0:0) => Coenzyme A + PA(18:1(9Z)/18:2(9Z,12Z)); catalyst: 1-acyl-sn-glycerol-3-phosphate acyltransferase (Agpat1)
4. Transport: PA(18:1(9Z)/18:2(9Z,12Z)) [Mitochondrial Outer Membrane] => PA(18:1(9Z)/18:2(9Z,12Z)) [Mitochondrial Inner Membrane]
5. Cytidine triphosphate + PA(18:1(9Z)/18:2(9Z,12Z)) => CDP-DG(18:1(9Z)/18:2(9Z,12Z)) + Pyrophosphate; catalyst: Phosphatidate cytidylyltransferase (CdsA-RA); EC 2.7.7.41
6. CDP-DG(18:1(9Z)/18:2(9Z,12Z)) + Glycerol 3-phosphate => Cytidine monophosphate + PGP(18:1(9Z)/18:2(9Z,12Z)); catalyst: CDP-diacylglycerol--glycerol-3-phosphate 3-phosphatidyltransferase (PL D); EC 2.7.8.5
7. Water + PGP(18:1(9Z)/18:2(9Z,12Z)) => PG(18:1(9Z)/18:2(9Z,12Z)) + Phosphate; catalyst: Phosphatidylglycerophosphatase and protein-tyrosine phosphatase 1 (PTPMT1)
8. PG(18:1(9Z)/18:2(9Z,12Z)) + CDP-DG(20:4(5Z,8Z,11Z,14Z)/22:1(13Z)) => Cytidine monophosphate + CL(18:1(9Z)/18:2(9Z,12Z)/20:4(5Z,8Z,11Z,14Z)/22:1(13Z)); catalyst: Probable cardiolipin synthase (CMP-forming) (CLS)

Linked pathways:
Glycolysis via Dihydroxyacetone phosphate

Proteins:
Phosphatidate cytidylyltransferase (CdsA-RA, B6IDT4); BcDNA.GH07066 (mino, Q9Y137); 1-acyl-sn-glycerol-3-phosphate acyltransferase (Agpat1, Q9VYJ4); Glycerol-3-phosphate dehydrogenase [NAD(+)], cytoplasmic (Gpdh, Q9VML0); CDP-diacylglycerol--glycerol-3-phosphate 3-phosphatidyltransferase (PL D, Q9VE36); Phosphatidylglycerophosphatase and protein-tyrosine phosphatase 1 (PTPMT1, Q9VCI6); Probable cardiolipin synthase (CMP-forming) (CLS, Q9VBN4)

Metabolites:
CDP-DG(18:1(9Z)/18:2(9Z,12Z)); CDP-DG(20:4(5Z,8Z,11Z,14Z)/22:1(13Z)); CL(18:1(9Z)/18:2(9Z,12Z)/20:4(5Z,8Z,11Z,14Z)/22:1(13Z)); Coenzyme A; Cytidine monophosphate; Cytidine triphosphate; Dihydroxyacetone phosphate; Glycerol 3-phosphate; Hydrogen Ion; LPA(18:1(9Z)/0:0); Linoleoyl-CoA; NAD; NADH; Oleoyl-CoA; PA(18:1(9Z)/18:2(9Z,12Z)); PG(18:1(9Z)/18:2(9Z,12Z)); PGP(18:1(9Z)/18:2(9Z,12Z)); Phosphate; Pyrophosphate; Water

References:
PMID 21676256, PMID 22409430, PMID 21985965, PMID 10731132, PMID 12537568, PMID 12537572